Terpenoid backbone biosynthesis in Mannheimia haemolytica M42548
Subsystem of Path2Models BMID000000142234, a genome-scale metabolic model of Mannheimia haemolytica M42548. It holds 14 reactions and 10 genes.
The model assigns no subsystems; reactions are grouped by the KEGG pathway of their KEGG reaction, so a group may be only a fragment of its pathway. Arrows are two-way because the pipeline did not curate directions.

1. 1-Deoxy-D-xylulose-5-phosphate pyruvate-lyase (carboxylating) (MNXR1819_i), EC 2.2.1.7
   H(+) + pyruvate + D-glyceraldehyde 3-phosphate ⇌ CO(2) + 1-deoxy-D-xylulose 5-phosphate(2-)  (intracellular)
   Genes: MHH_c28420

2. 1-Deoxy-D-xylulose-5-phosphate isomeroreductase (MNXR1818_i), EC 1.1.1.267
   H(+) + NADPH + 1-deoxy-D-xylulose 5-phosphate(2-) ⇌ 2-C-methyl-D-erythritol 4-phosphate(2-) + NADP(+)  (intracellular)
   Genes: MHH_c14580

3. CTP: 2-C-Methyl-D-erythritol 4-phosphate cytidylyltransferase (MNXR3483_i), EC 2.7.7.60
   H(+) + diphosphate(3-) + 4-CDP-2-C-methyl-D-erythritol(2-) ⇌ H(+) + 2-C-methyl-D-erythritol 4-phosphate(2-) + CTP(3-)  (intracellular)
   Genes: MHH_c16170

4. dimethyallyl diphosphate:NADP+ oxidoreductase (MNXR57608_i), EC 1.17.1.2
   Dimethylallyl diphosphate + H2O + NADP(+) ⇌ H(+) + NADPH + 1-hydroxy-2-methyl-2-(E)-butenyl 4-diphosphate  (intracellular)
   Genes: MHH_c07340

5. (E)-4-hydroxy-3-methylbut-2-en-1-yl-diphosphate:oxidized ferredoxin oxidoreductase (hydrating) (MNXR57061_i), EC 1.17.7.1
   H(+) + 2-C-methyl-D-erythritol 2,4-cyclic diphosphate(2-) + 2 reduced ferredoxin ⇌ 2 oxidized ferredoxin + H2O + 1-hydroxy-2-methyl-2-(E)-butenyl 4-diphosphate  (intracellular)
   Genes: MHH_c00050

6. R08210 (MNXR55241_i), EC 1.17.1.2
   Dimethylallyl diphosphate + H2O + NAD(+) ⇌ H(+) + NADH(2-) + 1-hydroxy-2-methyl-2-(E)-butenyl 4-diphosphate  (intracellular)
   Genes: MHH_c07340

7. isopentenyl-diphosphate:NAD(P)+ oxidoreductase (MNXR57060_i), EC 1.17.1.2
   H2O + NADP(+) + Isopentenyl diphosphate ⇌ H(+) + NADPH + 1-hydroxy-2-methyl-2-(E)-butenyl 4-diphosphate  (intracellular)
   Genes: MHH_c07340

8. isopentenyl-diphosphate:NAD+ oxidoreductase (MNXR55660_i), EC 1.17.1.2
   H2O + NAD(+) + Isopentenyl diphosphate ⇌ H(+) + NADH(2-) + 1-hydroxy-2-methyl-2-(E)-butenyl 4-diphosphate  (intracellular)
   Genes: MHH_c07340

9. ATP:4-(Cytidine 5'-diphospho)-2-C-methyl-D-erythritol 2-phosphotransferase (MNXR1102_i), EC 2.7.1.148
   H(+) + 4-CDP-2-C-methyl-D-erythritol 2-phosphate + ADP ⇌ 4-CDP-2-C-methyl-D-erythritol(2-) + ATP  (intracellular)
   Genes: MHH_c22080

10. 2-Phospho-4-(cytidine 5'-diphospho)-2-C-methyl-D-erythritol CMP-lyase (cyclizing) (MNXR3474_i), EC 4.6.1.12
   4-CDP-2-C-methyl-D-erythritol 2-phosphate ⇌ 2-C-methyl-D-erythritol 2,4-cyclic diphosphate(2-) + CMP  (intracellular)
   Genes: MHH_c16180

11. GPPSYN-RXN (MNXR55238_i), EC 2.5.1.1, 2.5.1.10, 2.5.1.29
   Dimethylallyl diphosphate + Isopentenyl diphosphate ⇌ Geranyl diphosphate + diphosphate(3-)  (intracellular)
   Genes: MHH_c23470

12. Geranyl-diphosphate:isopentenyl-diphosphate geranyltrans-transferase (MNXR55607_i), EC 2.5.1.1, 2.5.1.10, 2.5.1.29
   Geranyl diphosphate + Isopentenyl diphosphate ⇌ diphosphate(3-) + Farnesyl diphosphate  (intracellular)
   Genes: MHH_c23470

13. (2E,6E)-farnesyl-diphosphate:isopentenyl-diphosphate cistransferase (adding 8 isopentenyl units) (MNXR55990_i), EC 2.5.1.31
   Farnesyl diphosphate + 8 Isopentenyl diphosphate ⇌ 8 diphosphate(3-) + Undecaprenyl diphosphate  (intracellular)
   Genes: MHH_c16120

14. (2E,6E)-farnesyl-diphosphate:isopentenyl-diphosphate farnesyltranstransferase (adding 5 isopentenyl units) (MNXR55805_i), EC 2.5.1.90
   Farnesyl diphosphate + 5 Isopentenyl diphosphate ⇌ 5 diphosphate(3-) + all-trans-Octaprenyl diphosphate  (intracellular)
   Genes: MHH_c02260

Genes: MHH_c28420, MHH_c14580, MHH_c16170, MHH_c22080, MHH_c16180, MHH_c00050, MHH_c07340, MHH_c23470, MHH_c16120, MHH_c02260